Metabolic pathways - Leptolyngbya sp. O-77 (part 5 of 7)
KEGG pathway let01100
Organism: Leptolyngbya sp. O-77 (Prokaryotes > Bacteria > Cyanobacteriota > Leptolyngbya)
Projected from a reference pathway through KEGG orthologs, so not all of it need apply to this organism.

[Further reactions]
Isopenicillin N <=> Penicillin N (R04147, EC 5.1.1.17). Catalysed by isopenicillin-N epimerase: cefD_2 (O77CONTIG1_02952).
Oxaloacetate <=> L-Aspartate. L-Aspartate + 2-Oxoglutarate <=> Oxaloacetate + L-Glutamate (R00355, EC 2.6.1.1). Catalysed by aspartate aminotransferase: O77CONTIG1_00927.
Anthraniloyl-CoA <=> 2-Methylquinolin-4-ol. Anthraniloyl-CoA + 2 Malonyl-CoA <=> 2-Methylquinolin-4-ol + 3 CO2 + 3 CoA (R12049, EC 2.3.1.-). Catalysed by acyl carrier protein: acpP (O77CONTIG1_03490).
Indoleglycerol phosphate <=> Indole. Indoleglycerol phosphate <=> Indole + D-Glyceraldehyde 3-phosphate (R02340, EC 4.2.1.20). Catalysed by tryptophan synthase alpha chain: trpA; tryptophan synthase beta chain: trpB.
Nitrogen <=> Ammonia. 16 ATP + Nitrogen + 8 Reduced ferredoxin + 8 H+ + 16 H2O <=> 16 Orthophosphate + 16 ADP + 8 Oxidized ferredoxin + 2 Ammonia + Hydrogen (R05185, EC 1.18.6.1). Catalysed by nitrogenase molybdenum-iron protein alpha chain: nifD_2 (O77CONTIG1_04722); nitrogenase iron protein NifH: nifH (O77CONTIG1_04723); nitrogenase molybdenum-iron protein beta chain: nifK1 (O77CONTIG1_04721).
7,8-Dihydroneopterin 3'-triphosphate <=> 6-Carboxy-5,6,7,8-tetrahydropterin. 7,8-Dihydroneopterin 3'-triphosphate + H2O <=> 6-Carboxy-5,6,7,8-tetrahydropterin + Acetaldehyde + Triphosphate (R09959, EC 4.1.2.50). Catalysed by 6-pyruvoyltetrahydropterin/6-carboxytetrahydropterin synthase: queD_1 (O77CONTIG1_02576), queD_2 (O77CONTIG1_02577).
Acetate <=> Acetyl-CoA. ATP + Acetate + CoA <=> AMP + Diphosphate + Acetyl-CoA (R00235, EC 6.2.1.1). Catalysed by acetyl-CoA synthetase: acsA (O77CONTIG1_02492).
5,10-Methylenetetrahydrofolate <=> 5-Methyltetrahydrofolate. 5-Methyltetrahydrofolate + NAD+ <=> 5,10-Methylenetetrahydrofolate + NADH + H+ (R07168, EC 1.5.1.54). Catalysed by methylenetetrahydrofolate reductase (NADH): yitJ (O77CONTIG1_00646).
3-Amino-2-oxopropyl phosphate <=> Pyridoxine phosphate. 3-Amino-2-oxopropyl phosphate + 1-Deoxy-D-xylulose 5-phosphate <=> Pyridoxine phosphate + Orthophosphate + 2 H2O (R05838, EC 2.6.99.2). Catalysed by pyridoxine 5-phosphate synthase: pdxJ (O77CONTIG1_02449).
Pyridoxine phosphate <=> Pyridoxal phosphate. Pyridoxine phosphate + Oxygen <=> Hydrogen peroxide + Pyridoxal phosphate (R00278, EC 1.4.3.5). Catalysed by pyridoxamine 5'-phosphate oxidase: O77CONTIG1_00352.
2-Dehydro-3-deoxy-6-phospho-D-gluconate <=> D-Glyceraldehyde 3-phosphate + Pyruvate (R05605, EC 4.1.2.14). Catalysed by 2-dehydro-3-deoxyphosphogluconate aldolase / (4S)-4-hydroxy-2-oxoglutarate aldolase: eda (O77CONTIG1_04323).
2-[(L-Alanin-3-ylcarbamoyl)methyl]-2-hydroxybutanedioate <=> 2-[(2-Aminoethylcarbamoyl)methyl]-2-hydroxybutanedioate. 2-[(L-Alanin-3-ylcarbamoyl)methyl]-2-hydroxybutanedioate <=> 2-[(2-Aminoethylcarbamoyl)methyl]-2-hydroxybutanedioate + CO2 (R12309, EC 4.1.1.117). Catalysed by 2-[(L-alanin-3-ylcarbamoyl)methyl]-2-hydroxybutanedioate decarboxylase: btrK (O77CONTIG1_03927).
Thiamin monophosphate <=> Thiamine. Thiamin monophosphate + H2O <=> Thiamine + Orthophosphate (R02135, EC 3.1.3.1, 3.1.3.100). Catalysed by alkaline phosphatase: phoA; ribosome biogenesis GTPase / thiamine phosphate phosphatase: rsgA_1 (O77CONTIG1_01339), rsgA_2 (O77CONTIG1_04534).
5-Amino-6-(1-D-ribitylamino)uracil <=> 5-Amino-5-(4-hydroxybenzyl)-6-(D-ribitylimino)-5,6-dihydrouracil. 5-Amino-6-(1-D-ribitylamino)uracil + L-Tyrosine + S-Adenosyl-L-methionine <=> 5-Amino-5-(4-hydroxybenzyl)-6-(D-ribitylimino)-5,6-dihydrouracil + Iminoglycine + L-Methionine + 5'-Deoxyadenosine (R12161, EC 2.5.1.147). Catalysed by 5-amino-6-(D-ribitylamino)uracil---L-tyrosine 4-hydroxyphenyl transferase: mqnE (O77CONTIG1_00551).
5-Amino-5-(4-hydroxybenzyl)-6-(D-ribitylimino)-5,6-dihydrouracil <=> 7,8-Didemethyl-8-hydroxy-5-deazariboflavin. 5-Amino-5-(4-hydroxybenzyl)-6-(D-ribitylimino)-5,6-dihydrouracil + S-Adenosyl-L-methionine <=> 7,8-Didemethyl-8-hydroxy-5-deazariboflavin + Ammonia + L-Methionine + 5'-Deoxyadenosine (R12162, EC 4.3.1.32). Catalysed by 7,8-didemethyl-8-hydroxy-5-deazariboflavin synthase: O77CONTIG1_03950.
7,8-Dihydroneopterin 3'-triphosphate <=> 6-Pyruvoyltetrahydropterin. 7,8-Dihydroneopterin 3'-triphosphate <=> 6-Pyruvoyltetrahydropterin + Triphosphate (R04286, EC 4.2.3.12). Catalysed by 6-pyruvoyltetrahydropterin/6-carboxytetrahydropterin synthase: queD_1, queD_2.
(2R)-O-Phospho-3-sulfolactate <=> (2R)-3-Sulfolactate. (2R)-O-Phospho-3-sulfolactate + H2O <=> (2R)-3-Sulfolactate + Orthophosphate (R05789, EC 3.1.3.71). Catalysed by 2-phosphosulfolactate phosphatase: comB_1 (O77CONTIG1_00275).
(2R)-3-Sulfolactate <=> 3-Sulfopyruvate. (2R)-3-Sulfolactate + NAD+ <=> 3-Sulfopyruvate + NADH + H+ (R07136, EC 1.1.1.37). Catalysed by malate dehydrogenase: mdh.
L-Tyrosine <=> 3-(4-Hydroxyphenyl)pyruvate. L-Tyrosine + 2-Oxoglutarate <=> 3-(4-Hydroxyphenyl)pyruvate + L-Glutamate (R00734, EC 2.6.1.1, 2.6.1.9). Catalysed by aspartate aminotransferase: O77CONTIG1_00927; histidinol-phosphate aminotransferase: hisC2.
3-(4-Hydroxyphenyl)pyruvate <=> Homogentisate. 3-(4-Hydroxyphenyl)pyruvate + Oxygen <=> Homogentisate + CO2 (R02521, EC 1.13.11.27). Catalysed by 4-hydroxyphenylpyruvate dioxygenase: hpd (O77CONTIG1_04625).
3-Oxopropanoate <=> Acetyl-CoA. 3-Oxopropanoate + CoA + NAD+ <=> Acetyl-CoA + CO2 + NADH + H+ (R00705, EC 1.2.1.18, 1.2.1.27). Catalysed by malonate-semialdehyde dehydrogenase (acetylating) / methylmalonate-semialdehyde dehydrogenase: iolA (O77CONTIG1_02637).
3-Oxopropanoate <=> Acetyl-CoA. 3-Oxopropanoate + CoA + NADP+ <=> Acetyl-CoA + CO2 + NADPH + H+ (R00706, EC 1.2.1.18). Catalysed by malonate-semialdehyde dehydrogenase (acetylating) / methylmalonate-semialdehyde dehydrogenase: iolA.
Pantothenate <=> D-4'-Phosphopantothenate. ATP + Pantothenate <=> ADP + D-4'-Phosphopantothenate (R03018, EC 2.7.1.33). Catalysed by type III pantothenate kinase: coaX (O77CONTIG1_00408).
Dephospho-CoA <=> CoA. ATP + Dephospho-CoA <=> ADP + CoA (R00130, EC 2.7.1.24). Catalysed by dephospho-CoA kinase: coaE (O77CONTIG1_00259).
3-Dehydrosphinganine <=> Sphinganine. Sphinganine + NADP+ <=> 3-Dehydrosphinganine + NADPH + H+ (R02978, EC 1.1.1.102). Catalysed by 3-dehydrosphinganine reductase: acr1 (O77CONTIG1_04048).
8-Amino-7-(carboxyamino)nonanoate <=> Dethiobiotin. 8-Amino-7-(carboxyamino)nonanoate + ATP <=> Dethiobiotin + ADP + Orthophosphate (R12934, EC 6.3.3.3). Catalysed by dethiobiotin synthetase: bioD1, bioD.
D-Glucose 1-phosphate <=> CDP-glucose. CTP + D-Glucose 1-phosphate <=> Diphosphate + CDP-glucose (R00956, EC 2.7.7.33). Catalysed by glucose-1-phosphate cytidylyltransferase: rfbF (O77CONTIG1_01354).
L-Histidine <=> Hercynine. L-Histidine + 3 S-Adenosyl-L-methionine + H+ <=> Hercynine + 3 S-Adenosyl-L-homocysteine (R01169, EC 2.1.1.44). Catalysed by L-histidine Nalpha-methyltransferase: egtD (O77CONTIG1_03101).
Decaprenol phosphate + UDP-N-acetyl-D-glucosamine <=> GlcNAc-pyrophosphoryldecaprenol. UDP-N-acetyl-D-glucosamine + Decaprenol phosphate <=> UMP + GlcNAc-pyrophosphoryldecaprenol (R12075, EC 2.7.8.35). Catalysed by UDP-GlcNAc:undecaprenyl-phosphate/decaprenyl-phosphate GlcNAc-1-phosphate transferase: tagO (O77CONTIG1_01805).
1D-myo-Inositol 3-phosphate <=> myo-Inositol. 1D-myo-Inositol 3-phosphate + H2O <=> myo-Inositol + Orthophosphate (R01187, EC 3.1.3.25). Catalysed by myo-inositol-1(or 4)-monophosphatase: suhB_1 (O77CONTIG1_02132), suhB_2 (O77CONTIG1_03320).
N-Acetylputrescine <=> N4-Acetylaminobutanal. N-Acetylputrescine + H2O + Oxygen <=> N4-Acetylaminobutanal + Ammonia + Hydrogen peroxide (R04025, EC 1.4.3.4). Catalysed by monoamine oxidase: puo (O77CONTIG1_03118), pao (O77CONTIG1_03498).
UDP-alpha-D-galactose <=> UDP-glucose. UDP-glucose <=> UDP-alpha-D-galactose (R00291, EC 5.1.3.2). Catalysed by UDP-glucose 4-epimerase: galE_1 (O77CONTIG1_00211).
(S)-1-Pyrroline-5-carboxylate <=> L-Proline. L-Proline + NAD+ <=> (S)-1-Pyrroline-5-carboxylate + NADH + H+ (R01248, EC 1.5.1.2). Catalysed by pyrroline-5-carboxylate reductase: proC.
D-glycero-alpha-D-manno-Heptose 1,7-bisphosphate <=> D-glycero-alpha-D-manno-Heptose 1-phosphate. D-glycero-alpha-D-manno-Heptose 1,7-bisphosphate + H2O <=> D-glycero-alpha-D-manno-Heptose 1-phosphate + Orthophosphate (R09771, EC 3.1.3.83). Catalysed by D-glycero-D-manno-heptose 1,7-bisphosphate phosphatase: gmhB.
beta-Carotene <=> Echinenone. beta-Carotene + 2 Reduced acceptor + 2 Oxygen <=> Echinenone + 2 Acceptor + 3 H2O (R05345, EC 1.14.99.63). Catalysed by beta-carotene/zeaxanthin 4-ketolase: O77CONTIG1_02125.
Echinenone <=> Canthaxanthin. Echinenone + 2 Reduced acceptor + 2 Oxygen <=> Canthaxanthin + 2 Acceptor + 3 H2O (R07563, EC 1.14.99.63). Catalysed by beta-carotene/zeaxanthin 4-ketolase: O77CONTIG1_02125.
1,6-Anhydro-N-acetyl-beta-muramate <=> N-Acetylmuramic acid 6-phosphate. ATP + 1,6-Anhydro-N-acetyl-beta-muramate + H2O <=> ADP + N-Acetylmuramic acid 6-phosphate (R12755, EC 2.7.1.170). Catalysed by anhydro-N-acetylmuramic acid kinase: anmK (O77CONTIG1_00392).
3-Phospho-D-glycerate <=> 3-Phosphonooxypyruvate. 3-Phospho-D-glycerate + NAD+ <=> 3-Phosphonooxypyruvate + NADH + H+ (R01513, EC 1.1.1.95). Catalysed by D-3-phosphoglycerate dehydrogenase / 2-oxoglutarate reductase: serA (O77CONTIG1_03577).
Succinate semialdehyde <=> Succinate. Succinate semialdehyde + NAD+ + H2O <=> Succinate + NADH + H+ (R00713, EC 1.2.1.16). Catalysed by succinate-semialdehyde dehydrogenase / glutarate-semialdehyde dehydrogenase: gabD1.
Succinate semialdehyde <=> Succinate. Succinate semialdehyde + NADP+ + H2O <=> Succinate + NADPH + H+ (R00714, EC 1.2.1.16, 1.2.1.79). Catalysed by succinate-semialdehyde dehydrogenase / glutarate-semialdehyde dehydrogenase: gabD1.
L-Arogenate <=> L-Tyrosine. L-Arogenate + NADP+ <=> L-Tyrosine + CO2 + NADPH + H+ (R00733, EC 1.3.1.78). Catalysed by arogenate dehydrogenase (NADP+): tyrA (O77CONTIG1_00666).
Phosphatidate <=> CDP-diacylglycerol. CTP + Phosphatidate <=> Diphosphate + CDP-diacylglycerol (R01799, EC 2.7.7.41). Catalysed by phosphatidate cytidylyltransferase: cdsA (O77CONTIG1_00278).
L-Arogenate <=> L-Phenylalanine. L-Arogenate <=> L-Phenylalanine + H2O + CO2 (R00691, EC 4.2.1.51). Catalysed by prephenate dehydratase: pheA.
gamma-L-Glutamyl-L-cysteine <=> Glutathione. ATP + gamma-L-Glutamyl-L-cysteine + Glycine <=> ADP + Orthophosphate + Glutathione (R00497, EC 6.3.2.3). Catalysed by glutathione synthase: gshB (O77CONTIG1_01442).
Betaine aldehyde <=> Betaine. Betaine aldehyde + NAD+ + H2O <=> Betaine + NADH + 2 H+ (R02565, EC 1.2.1.8). Catalysed by betaine-aldehyde dehydrogenase: prr (O77CONTIG1_00750).
Betaine aldehyde <=> Betaine. Betaine aldehyde + NADP+ + H2O <=> Betaine + NADPH + 2 H+ (R02566, EC 1.2.1.8). Catalysed by betaine-aldehyde dehydrogenase: prr.
2-Methyl-6-solanyl-1,4-benzoquinol <=> Plastoquinol-9. S-Adenosyl-L-methionine + 2-Methyl-6-solanyl-1,4-benzoquinol <=> S-Adenosyl-L-homocysteine + Plastoquinol-9 (R10709, EC 2.1.1.295). Catalysed by MPBQ/MSBQ methyltransferase: rebM_3.
UDP-N-acetyl-alpha-D-glucosamine <=> UDP-N-acetyl-D-mannosamine (R00420, EC 5.1.3.14). Catalysed by UDP-N-acetylglucosamine 2-epimerase (non-hydrolysing): mnaA (O77CONTIG1_01172).
Hexadecanoic acid <=> Palmitoyl-CoA. ATP + Hexadecanoic acid + CoA <=> AMP + Palmitoyl-CoA + Diphosphate (R01280, EC 6.2.1.3). Catalysed by long-chain-fatty-acid---CoA ligase: O77CONTIG1_02164.
Ubiquinone + NADH + H+ => Ubiquinol + NAD+. Ubiquinone + NADH + H+ + 4 H+ <=> Ubiquinol + NAD+ + 4 H+ (R11945, EC 7.1.1.2). Catalysed by NADH-quinone oxidoreductase subunit M: ndhD1_5 (O77CONTIG1_02288); NAD(P)H-quinone oxidoreductase subunit 1: nuoH (O77CONTIG1_03853); NAD(P)H-quinone oxidoreductase subunit 2: nuoN (O77CONTIG1_00515); NAD(P)H-quinone oxidoreductase subunit 3: ndhC (O77CONTIG1_03787); NAD(P)H-quinone oxidoreductase subunit 4: ndhD1_1 (O77CONTIG1_00504), ndhD1_2 (O77CONTIG1_01872), ndhD1_4 (O77CONTIG1_02083), ndhD1_6 (O77CONTIG1_02289), ndhD1_7 (O77CONTIG1_04638); NAD(P)H-quinone oxidoreductase subunit 4L: nuoK (O77CONTIG1_03850); NAD(P)H-quinone oxidoreductase subunit 5: nuoL_1 (O77CONTIG1_00503), nuoL_2 (O77CONTIG1_02084), nuoL_3 (O77CONTIG1_04639); NAD(P)H-quinone oxidoreductase subunit 6: nuoJ (O77CONTIG1_03851); NAD(P)H-quinone oxidoreductase subunit H: ndhH (O77CONTIG1_03565); NAD(P)H-quinone oxidoreductase subunit I: ndhI (O77CONTIG1_03852); NAD(P)H-quinone oxidoreductase subunit J: ndhJ (O77CONTIG1_03785); NAD(P)H-quinone oxidoreductase subunit K: ndhK1 (O77CONTIG1_03786); NAD(P)H-quinone oxidoreductase subunit L: ndhL (O77CONTIG1_02396); NAD(P)H-quinone oxidoreductase subunit M: ndhM (O77CONTIG1_03691); NAD(P)H-quinone oxidoreductase subunit N: ndhN (O77CONTIG1_02798).
D-Ribose 5-phosphate <=> 5-Phospho-alpha-D-ribose 1-diphosphate. ATP + D-Ribose 5-phosphate <=> AMP + 5-Phospho-alpha-D-ribose 1-diphosphate (R01049, EC 2.7.6.1). Catalysed by ribose-phosphate pyrophosphokinase: prs (O77CONTIG1_01136).
Plastoquinol + Oxidized plastocyanin => Plastoquinone + Reduced plastocyanin. Plastoquinol + 2 Oxidized plastocyanin + 2 H+ <=> Plastoquinone + 2 Reduced plastocyanin + 4 H+ (R03817, EC 7.1.1.6). Catalysed by cytochrome b6-f complex iron-sulfur subunit: petC_1 (O77CONTIG1_03342), petC_2 (O77CONTIG1_03479).
Plastoquinone + H2O => Plastoquinol + Oxygen. 2 H2O + 2 Plastoquinone + 4 hn <=> Oxygen + 2 Plastoquinol (R09503, EC 1.10.3.9). Catalysed by photosystem II P680 reaction center D1 protein: psbA2_1 (O77CONTIG1_00003), psbA1 (O77CONTIG1_00004), psbA2_2 (O77CONTIG1_02025), psbA2_3 (O77CONTIG1_02842); photosystem II P680 reaction center D2 protein: psbD1_1 (O77CONTIG1_00932), psbD1_2 (O77CONTIG1_03052).
Reduced plastocyanin + Oxidized ferredoxin => Oxidized plastocyanin + Reduced ferredoxin. Reduced plastocyanin + Oxidized ferredoxin + hn <=> Oxidized plastocyanin + Reduced ferredoxin (R09542, EC 1.97.1.12). Catalysed by photosystem I P700 chlorophyll a apoprotein A1: psaA (O77CONTIG1_03639); photosystem I P700 chlorophyll a apoprotein A2: psaB (O77CONTIG1_03640); photosystem I iron-sulfur center: psaC (O77CONTIG1_01341).
2-Oxoadipate <=> Glutaryl-CoA. 2-Oxoadipate + CoA + NAD+ <=> Glutaryl-CoA + CO2 + NADH + H+ (R01933, EC 1.2.1.-). Catalysed by dihydrolipoyl dehydrogenase: lpdA_2.
Malonyl-[acyl-carrier protein] + Hexadecanoyl-[acp] <=> 3-Oxostearoyl-[acp]. Hexadecanoyl-[acp] + Malonyl-[acyl-carrier protein] <=> 3-Oxostearoyl-[acp] + Acyl-carrier protein + CO2 (R07762, EC 2.3.1.179). Catalysed by 3-oxoacyl-[acyl-carrier-protein] synthase II: fabF.
3-Oxostearoyl-[acp] <=> (3R)-3-Hydroxyoctadecanoyl-[acyl-carrier protein]. 3-Oxostearoyl-[acp] + NADPH + H+ <=> (3R)-3-Hydroxyoctadecanoyl-[acyl-carrier protein] + NADP+ (R07763, EC 1.1.1.100). Catalysed by 3-oxoacyl-[acyl-carrier protein] reductase: fabG_2.
(3R)-3-Hydroxyoctadecanoyl-[acyl-carrier protein] <=> (2E)-Octadecenoyl-[acp]. (3R)-3-Hydroxyoctadecanoyl-[acyl-carrier protein] <=> (2E)-Octadecenoyl-[acp] + H2O (R07764, EC 2.3.1.-, 4.2.1.-). Catalysed by 3-hydroxyacyl-[acyl-carrier-protein] dehydratase: fabZ.
(2E)-Octadecenoyl-[acp] <=> Octadecanoyl-[acyl-carrier protein]. (2E)-Octadecenoyl-[acp] + NADH + H+ <=> Octadecanoyl-[acyl-carrier protein] + NAD+ (R07765, EC 1.3.1.9). Catalysed by enoyl-[acyl-carrier protein] reductase I: fabI.
Octanoic acid <=> [Lipoyl-carrier protein E2]-N6-octanoyl-L-lysine. ATP + Octanoic acid + Lipoyl-carrier protein E2 <=> [Lipoyl-carrier protein E2]-N6-octanoyl-L-lysine + AMP + Diphosphate (R12429, EC 6.3.1.20). Catalysed by lipoate---protein ligase: lipM (O77CONTIG1_02859).
Zeaxanthin <=> Adonixanthin. Zeaxanthin + 2 Reduced acceptor + 2 Oxygen <=> Adonixanthin + 2 Acceptor + 3 H2O (R07571, EC 1.14.99.64). Catalysed by beta-carotene/zeaxanthin 4-ketolase: O77CONTIG1_02125.
Adonixanthin <=> Astaxanthin. Adonixanthin + 2 Reduced acceptor + 2 Oxygen <=> Astaxanthin + 2 Acceptor + 3 H2O (R07573, EC 1.14.99.64). Catalysed by beta-carotene/zeaxanthin 4-ketolase: O77CONTIG1_02125.
CoA <=> Acyl-carrier protein. CoA + Apo-[acyl-carrier protein] <=> Adenosine 3',5'-bisphosphate + Acyl-carrier protein (R01625, EC 2.7.8.7, 2.7.8.-). Catalysed by holo-[acyl-carrier protein] synthase: acpS (O77CONTIG1_00941); 4'-phosphopantetheinyl transferase: psf-1 (O77CONTIG1_04064).
Acyl-carrier protein <=> Pantetheine 4'-phosphate. Acyl-carrier protein + H2O <=> Pantetheine 4'-phosphate + Apo-[acyl-carrier protein] (R01623, EC 3.1.4.14). Catalysed by acyl carrier protein phosphodiesterase: acpH (O77CONTIG1_01431).
3-Oxopropanoate <=> beta-Alanine. L-Alanine + 3-Oxopropanoate <=> Pyruvate + beta-Alanine (R00907, EC 2.6.1.18). Catalysed by beta-alanine--pyruvate transaminase: O77CONTIG1_03939.
Propanoyl-CoA <=> Propanoyl phosphate. Propanoyl-CoA + Orthophosphate <=> Propanoyl phosphate + CoA (R00921, EC 2.3.1.8). Catalysed by phosphate acetyltransferase: pta.
2,5-Dichloro-4-oxohex-2-enedioate <=> 2,5-Dichloro-carboxymethylenebut-2-en-4-olide. 2,5-Dichloro-carboxymethylenebut-2-en-4-olide + H2O <=> 2,5-Dichloro-4-oxohex-2-enedioate (R06835, EC 3.1.1.45). Catalysed by carboxymethylenebutenolidase: clcD_1 (O77CONTIG1_00957), clcD_3 (O77CONTIG1_01512), clcD_4 (O77CONTIG1_04270), clcD_5 (O77CONTIG1_04377).
Fumarate <=> L-Aspartate. L-Aspartate <=> Fumarate + Ammonia (R00490, EC 4.3.1.1). Catalysed by aspartate ammonia-lyase: aspA (O77CONTIG1_02155).
L-Glutamate <=> L-Glutamine. L-Glutamine + H2O <=> L-Glutamate + Ammonia (R00256, EC 3.5.1.2, 6.3.5.5). Catalysed by glutaminase: glsA1_1 (O77CONTIG1_00559), glsA1_2 (O77CONTIG1_02358); carbamoyl-phosphate synthase large subunit: carB; carbamoyl-phosphate synthase small subunit: carA; phosphoribosylformylglycinamidine synthase subunit PurQ / glutaminase: purQ.
L-Glutamate <=> D-Glutamate (R00260, EC 5.1.1.3). Catalysed by glutamate racemase: murI (O77CONTIG1_00632).
2-Oxoglutarate <=> L-Glutamate. 2 L-Glutamate + NADP+ <=> L-Glutamine + 2-Oxoglutarate + NADPH + H+ (R00114, EC 1.4.1.13). Catalysed by glutamate synthase (NADPH) small chain: gltB_1.
L-Glutamate <=> (S)-1-Pyrroline-5-carboxylate. (S)-1-Pyrroline-5-carboxylate + NAD+ + 2 H2O <=> L-Glutamate + NADH + H+ (R00707, EC 1.2.1.88). Catalysed by RHH-type transcriptional regulator, proline utilization regulon repressor / proline dehydrogenase / delta 1-pyrroline-5-carboxylate dehydrogenase: rocA.
(4R)-4-Hydroxy-2-oxoglutarate <=> L-erythro-4-Hydroxyglutamate. L-erythro-4-Hydroxyglutamate + 2-Oxoglutarate <=> (4R)-4-Hydroxy-2-oxoglutarate + L-Glutamate (R05052, EC 2.6.1.1). Catalysed by aspartate aminotransferase: O77CONTIG1_00927.
L-erythro-4-Hydroxyglutamate <=> L-1-Pyrroline-3-hydroxy-5-carboxylate. L-1-Pyrroline-3-hydroxy-5-carboxylate + NAD+ + 2 H2O <=> L-erythro-4-Hydroxyglutamate + NADH + H+ (R04444, EC 1.2.1.88). Catalysed by RHH-type transcriptional regulator, proline utilization regulon repressor / proline dehydrogenase / delta 1-pyrroline-5-carboxylate dehydrogenase: rocA.
L-erythro-4-Hydroxyglutamate <=> L-1-Pyrroline-3-hydroxy-5-carboxylate. L-1-Pyrroline-3-hydroxy-5-carboxylate + NADP+ + 2 H2O <=> L-erythro-4-Hydroxyglutamate + NADPH + H+ (R04445, EC 1.2.1.88). Catalysed by RHH-type transcriptional regulator, proline utilization regulon repressor / proline dehydrogenase / delta 1-pyrroline-5-carboxylate dehydrogenase: rocA.
L-erythro-4-Hydroxyglutamate <=> L-4-Hydroxyglutamate semialdehyde. L-erythro-4-Hydroxyglutamate + NADH + H+ <=> L-4-Hydroxyglutamate semialdehyde + NAD+ + H2O (R05051, EC 1.2.1.88). Catalysed by RHH-type transcriptional regulator, proline utilization regulon repressor / proline dehydrogenase / delta 1-pyrroline-5-carboxylate dehydrogenase: rocA.
Glyoxylate <=> Glycolate. Glycolate + Acceptor <=> Glyoxylate + Reduced acceptor (R00476, EC 1.1.99.14). Catalysed by glycolate dehydrogenase FAD-linked subunit: O77CONTIG1_03370; glycolate dehydrogenase FAD-binding subunit: O77CONTIG1_03706; glycolate dehydrogenase iron-sulfur subunit: lutA.
Glycine <=> L-2-Amino-3-oxobutanoic acid. Acetyl-CoA + Glycine <=> CoA + L-2-Amino-3-oxobutanoic acid (R00371, EC 2.3.1.29). Catalysed by glycine C-acetyltransferase: bioF_3 (O77CONTIG1_03568).
Glycine <=> L-Threonine. L-Threonine <=> Glycine + Acetaldehyde (R00751, EC 4.1.2.48). Catalysed by threonine aldolase: ltaE (O77CONTIG1_03375).
alpha-Aminopropiononitrile <=> Alanine. alpha-Aminopropiononitrile + 2 H2O <=> Alanine + Ammonia (R03542, EC 3.5.5.1). Catalysed by nitrilase: nitA (O77CONTIG1_03060).
gamma-Amino-gamma-cyanobutanoate <=> Glutamate. gamma-Amino-gamma-cyanobutanoate + 2 H2O <=> Glutamate + Ammonia (R01887, EC 3.5.5.1). Catalysed by nitrilase: nitA.
Acetate <=> Acetyl adenylate. ATP + Acetate <=> Diphosphate + Acetyl adenylate (R00316, EC 6.2.1.1). Catalysed by acetyl-CoA synthetase: acsA.
Acetyl adenylate <=> Acetyl-CoA. Acetyl adenylate + CoA <=> AMP + Acetyl-CoA (R00236, EC 6.2.1.1). Catalysed by acetyl-CoA synthetase: acsA.
Acetyl phosphate <=> Acetate. Acetyl phosphate + H2O <=> Acetate + Orthophosphate (R00317, EC 3.6.1.7). Catalysed by acylphosphatase: acyP (O77CONTIG1_00509).
Pyruvate <=> Acetyl-CoA. Pyruvate + CoA + NAD+ <=> Acetyl-CoA + CO2 + NADH + H+ (R00209, EC 1.2.1.104). Catalysed by pyruvate dehydrogenase E1 component subunit alpha: acoA (O77CONTIG1_03416); pyruvate dehydrogenase E1 component subunit beta: bfmBAB (O77CONTIG1_00029); dihydrolipoyl dehydrogenase: lpdA_2; pyruvate dehydrogenase E2 component (dihydrolipoyllysine-residue acetyltransferase): pdhC (O77CONTIG1_02166).
Pyruvate <=> Acetyl-CoA. Acetyl-CoA + Formate <=> CoA + Pyruvate (R00212, EC 2.3.1.54). Catalysed by formate C-acetyltransferase: pflB (O77CONTIG1_04147).
Pyruvate <=> (R)-Lactate. (R)-Lactate + NAD+ <=> Pyruvate + NADH + H+ (R00704, EC 1.1.1.28). Catalysed by D-lactate dehydrogenase: ldhA (O77CONTIG1_01352).
L-Cysteate <=> 3-Sulfopyruvate. L-Cysteate + 2-Oxoglutarate <=> 3-Sulfopyruvate + L-Glutamate (R02433, EC 2.6.1.1). Catalysed by aspartate aminotransferase: O77CONTIG1_00927.
D-Alanine <=> D-Alanyl-D-alanine. ATP + 2 D-Alanine <=> ADP + Orthophosphate + D-Alanyl-D-alanine (R01150, EC 6.3.2.4). Catalysed by D-alanine-D-alanine ligase: ddl (O77CONTIG1_04119).
Pyruvate <=> Mercaptopyruvate. Mercaptopyruvate + Thioredoxin <=> Hydrogen sulfide + Pyruvate + Thioredoxin disulfide (R03105, EC 2.8.1.2). Catalysed by thiosulfate/3-mercaptopyruvate sulfurtransferase: sseA (O77CONTIG1_01886).
3-Sulfinylpyruvate <=> 3-Sulfino-L-alanine. 3-Sulfino-L-alanine + 2-Oxoglutarate <=> 3-Sulfinylpyruvate + L-Glutamate (R02619, EC 2.6.1.1). Catalysed by aspartate aminotransferase: O77CONTIG1_00927.
L-Cysteine + [Enzyme]-cysteine <=> [Enzyme]-S-sulfanylcysteine. [Enzyme]-cysteine + L-Cysteine <=> [Enzyme]-S-sulfanylcysteine + L-Alanine (R07460, EC 2.8.1.7). Catalysed by cysteine desulfurase: iscS_1 (O77CONTIG1_01129), iscS_2 (O77CONTIG1_03309), iscS_3 (O77CONTIG1_03394), nifS (O77CONTIG1_04725).
Mercaptopyruvate <=> L-Cysteine. L-Cysteine + 2-Oxoglutarate <=> Mercaptopyruvate + Glutamate (R00896, EC 2.6.1.1). Catalysed by aspartate aminotransferase: O77CONTIG1_00927.
Phosphoenolpyruvate <=> Pyruvate. Nucleoside triphosphate + Pyruvate <=> NDP + Phosphoenolpyruvate (R02320, EC 2.7.1.40). Catalysed by pyruvate kinase: pyk_1, ttuE_1, pyk_2.
Oxaloacetate <=> L-Aspartate. L-Aspartate + H2O + Oxygen <=> Oxaloacetate + Ammonia + Hydrogen peroxide (R00357, EC 1.4.3.16). Catalysed by L-aspartate oxidase: nadB.
2-Oxoglutarate <=> Succinyl-CoA. 2-Oxoglutarate + CoA + NAD+ <=> Succinyl-CoA + CO2 + NADH + H+ (R08549, EC 1.2.1.105). Catalysed by dihydrolipoyl dehydrogenase: lpdA_2.
D-Glutamate <=> D-Glutamine. D-Glutamine + H2O <=> D-Glutamate + Ammonia (R01579, EC 3.5.1.2). Catalysed by glutaminase: glsA1_1, glsA1_2; phosphoribosylformylglycinamidine synthase subunit PurQ / glutaminase: purQ.
(S)-Methylmalonate semialdehyde <=> Propanoyl-CoA. (S)-Methylmalonate semialdehyde + CoA + NAD+ <=> Propanoyl-CoA + CO2 + NADH + H+ (R00935, EC 1.2.1.27). Catalysed by malonate-semialdehyde dehydrogenase (acetylating) / methylmalonate-semialdehyde dehydrogenase: iolA.
(S)-Methylmalonate semialdehyde <=> L-3-Aminoisobutanoate. L-Alanine + (S)-Methylmalonate semialdehyde <=> Pyruvate + L-3-Aminoisobutanoate (R04187, EC 2.6.1.18). Catalysed by beta-alanine--pyruvate transaminase: O77CONTIG1_03939.
Phenylpyruvate <=> 2-Hydroxyphenylacetate. Phenylpyruvate + Oxygen <=> 2-Hydroxyphenylacetate + CO2 (R01372, EC 1.13.11.27). Catalysed by 4-hydroxyphenylpyruvate dioxygenase: hpd.
Phenylpyruvate <=> 2-Hydroxy-3-phenylpropenoate (R01378, EC 5.3.2.1). Catalysed by phenylpyruvate tautomerase: O77CONTIG1_02474.
Phenylpyruvate <=> 2-Benzylmalic acid. Phenylpyruvate + Acetyl-CoA + H2O <=> 2-Benzylmalic acid + CoA (R10500, EC 2.3.3.-). Catalysed by benzylmalate synthase: leuA_3 (O77CONTIG1_04054).
2-Benzylmalic acid <=> 3-Benzylmalic acid (R10501, EC 4.2.1.-). Catalysed by 3-benzylmalate isomerase: dmdA (O77CONTIG1_04063).
3-Benzylmalic acid <=> 2-Oxo-4-phenylbutyric acid. 3-Benzylmalic acid + NAD+ <=> 2-Oxo-4-phenylbutyric acid + CO2 + NADH + H+ (R10502, EC 1.1.1.-). Catalysed by 3-benzylmalate dehydrogenase: leuB_2 (O77CONTIG1_04062).
2-Phenylacetamide <=> Phenylacetic acid. 2-Phenylacetamide + H2O <=> Phenylacetic acid + Ammonia (R02540, EC 3.5.1.4). Catalysed by amidase: nylA (O77CONTIG1_02957).
L-Phenylalanine <=> N-Acetyl-L-phenylalanine. Acetyl-CoA + L-Phenylalanine <=> CoA + N-Acetyl-L-phenylalanine (R00693, EC 2.3.1.53). Catalysed by L-phenylalanine/L-methionine N-acetyltransferase: speG (O77CONTIG1_01470).
3-(4-Hydroxyphenyl)pyruvate <=> 2-Hydroxy-3-(4-hydroxyphenyl)propenoate (R03342, EC 5.3.2.1). Catalysed by phenylpyruvate tautomerase: O77CONTIG1_02474.
Mandelonitrile <=> Prunasin. Prunasin + H2O <=> Mandelonitrile + D-Glucose (R02558, EC 3.2.1.21). Catalysed by beta-glucosidase: ybbD (O77CONTIG1_04913); beta-glucosidase: bglA (O77CONTIG1_01186).
Prunasin <=> Amygdalin. Prunasin + D-Glucose <=> Amygdalin + H2O (R02985, EC 3.2.1.21). Catalysed by beta-glucosidase: ybbD; beta-glucosidase: bglA.
Quercetin <=> Isoquercitrin. Isoquercitrin + H2O <=> Quercetin + beta-D-Glucose (R13065, EC 3.2.1.21). Catalysed by beta-glucosidase: ybbD; beta-glucosidase: bglA.
Itaconate <=> Itaconyl-CoA. ATP + Itaconate + CoA <=> ADP + Orthophosphate + Itaconyl-CoA (R02404, EC 6.2.1.5). Catalysed by succinyl-CoA synthetase alpha subunit: sucD; succinyl-CoA synthetase beta subunit: sucC.
D-Ribulose 5-phosphate <=> D-Ribulose. ATP + D-Ribulose <=> ADP + D-Ribulose 5-phosphate (R01526, EC 2.7.1.47). Catalysed by D-ribulokinase: xylB_1 (O77CONTIG1_00583).
GTP <=> Guanosine 3'-diphosphate 5'-triphosphate. ATP + GTP <=> AMP + Guanosine 3'-diphosphate 5'-triphosphate (R00429, EC 2.7.6.5). Catalysed by GTP diphosphokinase / guanosine-3',5'-bis(diphosphate) 3'-diphosphatase: relA (O77CONTIG1_01183), rsh_1 (O77CONTIG1_02121).
Guanosine 3'-diphosphate 5'-triphosphate <=> Guanosine 3',5'-bis(diphosphate). Guanosine 3'-diphosphate 5'-triphosphate + H2O <=> Guanosine 3',5'-bis(diphosphate) + Orthophosphate (R03409, EC 3.6.1.11, 3.6.1.40). Catalysed by exopolyphosphatase / guanosine-5'-triphosphate,3'-diphosphate pyrophosphatase: ppx (O77CONTIG1_02256).
Guanosine 3',5'-bis(diphosphate) <=> GDP. Guanosine 3',5'-bis(diphosphate) + H2O <=> GDP + Diphosphate (R00336, EC 3.1.7.2). Catalysed by GTP diphosphokinase / guanosine-3',5'-bis(diphosphate) 3'-diphosphatase: relA, rsh_1.
GDP <=> GTP. GTP + Pyruvate <=> GDP + Phosphoenolpyruvate (R00430, EC 2.7.1.40). Catalysed by pyruvate kinase: pyk_1, ttuE_1, pyk_2.
GTP <=> 3',5'-Cyclic GMP. GTP <=> 3',5'-Cyclic GMP + Diphosphate (R00434, EC 4.6.1.1). Catalysed by adenylate cyclase: cyaA_1 (O77CONTIG1_01045), cyaA_2 (O77CONTIG1_01269), cyaA_3 (O77CONTIG1_01631), cyaB (O77CONTIG1_01924), cya_7 (O77CONTIG1_02215), cyaA_4 (O77CONTIG1_02558), cya_16 (O77CONTIG1_04103), cyaA_6 (O77CONTIG1_04299).
Xanthosine 5'-phosphate <=> Xanthosine. Xanthosine 5'-phosphate + H2O <=> Xanthosine + Orthophosphate (R02719, EC 3.1.3.5). Catalysed by 5'/3'-nucleotidase: surE_1, surE_2; 5'-nucleotidase / UDP-sugar diphosphatase: yfkN.
GTP <=> dGTP. dGTP + Thioredoxin disulfide + H2O <=> GTP + Thioredoxin (R02020, EC 1.17.4.2). Catalysed by ribonucleotide reductase, class II: rtpR (O77CONTIG1_02868).
dGTP <=> dGMP. dGTP + H2O <=> dGMP + Diphosphate (R01855, EC 3.6.1.-). Catalysed by XTP/dITP diphosphohydrolase: O77CONTIG1_04818.
Deoxyguanosine <=> dGMP. dGMP + H2O <=> Deoxyguanosine + Orthophosphate (R01968, EC 3.1.3.5). Catalysed by 5'/3'-nucleotidase: surE_1, surE_2; 5'-nucleotidase / UDP-sugar diphosphatase: yfkN.
Tetrahydrofolate <=> 10-Formyltetrahydrofolate. 10-Formyltetrahydrofolate + H2O <=> Formate + Tetrahydrofolate (R00944, EC 3.5.1.10). Catalysed by formyltetrahydrofolate deformylase: purU (O77CONTIG1_01171).
